One subsystem of blankName (saracardoso/Metabolic_Models), a genome-scale metabolic model of Homo sapiens: 4034 reactions and 586 genes (part 4 of 20).

- HCO3- [cytosol] + prostaglandin E1 [extracellular] + S-glutathionyl-2-4-dinitrobenzene [cytosol] => HCO3- [extracellular] + prostaglandin E1 [cytosol] + S-glutathionyl-2-4-dinitrobenzene [extracellular]. MAR06191, encoded by SLCO1B1. PMID 14579113, 11076396. Closed in the default model.
- HCO3- [cytosol] + prostaglandin E1 [extracellular] + S-glutathionyl-ethacrynic acid [cytosol] => HCO3- [extracellular] + prostaglandin E1 [cytosol] + S-glutathionyl-ethacrynic acid [extracellular]. MAR06192, encoded by SLCO1B1. PMID 14579113, 11076396. Closed in the default model.
- prostaglandin E1 [extracellular] => prostaglandin E1 [cytosol]. MAR06268, encoded by SLCO2A1 or SLCO3A1. PMID 12883891, 12856180, 11023036, 1554704, 18021224, 4553030, 793184, 8725559, 8781017, 12739169.
- HCO3- [cytosol] + prostaglandin E1 [extracellular] => HCO3- [extracellular] + prostaglandin E1 [cytosol]. MAR08933, encoded by SLCO2A1. Closed in the default model.
- GSH [cytosol] + HCO3- [cytosol] + prostaglandin F1alpha [extracellular] => GSH [extracellular] + HCO3- [extracellular] + prostaglandin F1alpha [cytosol]. MAR06235, encoded by SLCO2A1. PMID 11076394, 11076396, 14579113. Closed in the default model.
- prostaglandin F1alpha [cytosol] <=> prostaglandin F1alpha [extracellular]. MAR06270, encoded by SLC22A10. PMID 12883891, 12856180, 11023036, 1554704, 18021224, 4553030, 793184, 8725559, 8781017, 12739169.
- glutathionyl-leukotriene C4 [cytosol] + HCO3- [cytosol] + prostaglandin F1alpha [extracellular] => glutathionyl-leukotriene C4 [extracellular] + HCO3- [extracellular] + prostaglandin F1alpha [cytosol]. MAR06196, encoded by SLCO1B1. PMID 14579113, 11076396. Closed in the default model.
- HCO3- [cytosol] + prostaglandin F1alpha [extracellular] + S-glutathionyl-2-4-dinitrobenzene [cytosol] => HCO3- [extracellular] + prostaglandin F1alpha [cytosol] + S-glutathionyl-2-4-dinitrobenzene [extracellular]. MAR06197, encoded by SLCO1B1. PMID 14579113, 11076396. Closed in the default model.
- HCO3- [cytosol] + prostaglandin F1alpha [extracellular] + S-glutathionyl-ethacrynic acid [cytosol] => HCO3- [extracellular] + prostaglandin F1alpha [cytosol] + S-glutathionyl-ethacrynic acid [extracellular]. MAR06198, encoded by SLCO1B1. PMID 14579113, 11076396. Closed in the default model.
- GSH [cytosol] + HCO3- [cytosol] + prostaglandin F2alpha [extracellular] => GSH [extracellular] + HCO3- [extracellular] + prostaglandin F2alpha [cytosol]. MAR06236, encoded by SLCO2A1. PMID 11076394, 11076396, 14579113. Closed in the default model.
- GSH [cytosol] + HCO3- [cytosol] + prostaglandin F2beta [extracellular] => GSH [extracellular] + HCO3- [extracellular] + prostaglandin F2beta [cytosol]. MAR06237, encoded by SLCO2A1. PMID 11076394, 11076396, 14579113. Closed in the default model.
- prostaglandin F2beta [cytosol] => prostaglandin F2beta [extracellular]. MAR06271, encoded by SLC22A10. PMID 12883891, 12856180, 11023036, 1554704, 18021224, 4553030, 793184, 8725559, 8781017, 12739169. Closed in the default model.
- glutathionyl-leukotriene C4 [cytosol] + HCO3- [cytosol] + prostaglandin F2beta [extracellular] => glutathionyl-leukotriene C4 [extracellular] + HCO3- [extracellular] + prostaglandin F2beta [cytosol]. MAR06202, encoded by SLCO1B1. PMID 14579113, 11076396. Closed in the default model.
- HCO3- [cytosol] + prostaglandin F2beta [extracellular] + S-glutathionyl-2-4-dinitrobenzene [cytosol] => HCO3- [extracellular] + prostaglandin F2beta [cytosol] + S-glutathionyl-2-4-dinitrobenzene [extracellular]. MAR06203, encoded by SLCO1B1. PMID 14579113, 11076396. Closed in the default model.
- HCO3- [cytosol] + prostaglandin F2beta [extracellular] + S-glutathionyl-ethacrynic acid [cytosol] => HCO3- [extracellular] + prostaglandin F2beta [cytosol] + S-glutathionyl-ethacrynic acid [extracellular]. MAR06204, encoded by SLCO1B1. PMID 14579113, 11076396. Closed in the default model.
- GSH [cytosol] + HCO3- [cytosol] + prostaglandin G2 [extracellular] => GSH [extracellular] + HCO3- [extracellular] + prostaglandin G2 [cytosol]. MAR06238, encoded by SLCO2A1. PMID 11076394, 11076396, 14579113. Closed in the default model.
- prostaglandin G2 [cytosol] <=> prostaglandin G2 [extracellular]. MAR06272, encoded by SLC22A10. PMID 12883891, 12856180, 11023036, 1554704, 18021224, 4553030, 793184, 8725559, 8781017, 12739169.
- glutathionyl-leukotriene C4 [cytosol] + HCO3- [cytosol] + prostaglandin G2 [extracellular] => glutathionyl-leukotriene C4 [extracellular] + HCO3- [extracellular] + prostaglandin G2 [cytosol]. MAR06205, encoded by SLCO1B1. PMID 14579113, 11076396. Closed in the default model.
- prostaglandin G2 [cytosol] <=> prostaglandin G2 [endoplasmic reticulum]. MAR01306, no gene assigned.
- HCO3- [cytosol] + prostaglandin G2 [extracellular] + S-glutathionyl-2-4-dinitrobenzene [cytosol] => HCO3- [extracellular] + prostaglandin G2 [cytosol] + S-glutathionyl-2-4-dinitrobenzene [extracellular]. MAR06206, encoded by SLCO1B1. PMID 14579113, 11076396. Closed in the default model.
- HCO3- [cytosol] + prostaglandin G2 [extracellular] + S-glutathionyl-ethacrynic acid [cytosol] => HCO3- [extracellular] + prostaglandin G2 [cytosol] + S-glutathionyl-ethacrynic acid [extracellular]. MAR06207, encoded by SLCO1B1. PMID 14579113, 11076396. Closed in the default model.
- GSH [cytosol] + HCO3- [cytosol] + prostaglandin H2 [extracellular] => GSH [extracellular] + HCO3- [extracellular] + prostaglandin H2 [cytosol]. MAR06239, encoded by SLCO2A1. PMID 11076394, 11076396, 14579113. Closed in the default model.
- prostaglandin H2 [cytosol] => prostaglandin H2 [extracellular]. MAR06273, encoded by SLC22A10. PMID 12883891, 12856180, 11023036, 1554704, 18021224, 4553030, 793184, 8725559, 8781017, 12739169. Closed in the default model.
- glutathionyl-leukotriene C4 [cytosol] + HCO3- [cytosol] + prostaglandin H2 [extracellular] => glutathionyl-leukotriene C4 [extracellular] + HCO3- [extracellular] + prostaglandin H2 [cytosol]. MAR06208, encoded by SLCO1B1. PMID 14579113, 11076396. Closed in the default model.
- prostaglandin H2 [cytosol] => prostaglandin H2 [endoplasmic reticulum]. MAR01311, no gene assigned. Closed in the default model.
- HCO3- [cytosol] + prostaglandin H2 [extracellular] + S-glutathionyl-2-4-dinitrobenzene [cytosol] => HCO3- [extracellular] + prostaglandin H2 [cytosol] + S-glutathionyl-2-4-dinitrobenzene [extracellular]. MAR06209, encoded by SLCO1B1. PMID 14579113, 11076396. Closed in the default model.
- HCO3- [cytosol] + prostaglandin H2 [extracellular] + S-glutathionyl-ethacrynic acid [cytosol] => HCO3- [extracellular] + prostaglandin H2 [cytosol] + S-glutathionyl-ethacrynic acid [extracellular]. MAR06210, encoded by SLCO1B1. PMID 14579113, 11076396. Closed in the default model.
- HCO3- [cytosol] + prostaglandin H2 [extracellular] => HCO3- [extracellular] + prostaglandin H2 [cytosol]. MAR08936, encoded by SLCO2A1. Closed in the default model.
- GSH [cytosol] + HCO3- [cytosol] + prostaglandin I2 [extracellular] => GSH [extracellular] + HCO3- [extracellular] + prostaglandin I2 [cytosol]. MAR06240, encoded by SLCO2A1. PMID 11076394, 11076396, 14579113. Closed in the default model.
- prostaglandin I2 [cytosol] => prostaglandin I2 [extracellular]. MAR06274, encoded by SLC22A10. PMID 12883891, 12856180, 11023036, 1554704, 18021224, 4553030, 793184, 8725559, 8781017, 12739169. Closed in the default model.
- glutathionyl-leukotriene C4 [cytosol] + HCO3- [cytosol] + prostaglandin I2 [extracellular] => glutathionyl-leukotriene C4 [extracellular] + HCO3- [extracellular] + prostaglandin I2 [cytosol]. MAR06211, encoded by SLCO1B1. PMID 14579113, 11076396. Closed in the default model.
- prostaglandin I2 [cytosol] => prostaglandin I2 [endoplasmic reticulum]. MAR01309, no gene assigned. Closed in the default model.
- prostaglandin I2 => 15-Keto-Prostaglandin F2A in the cytosol. Formation of Prostaglandin I2, no gene assigned. PMID 21962087. Closed in the default model.
- HCO3- [cytosol] + prostaglandin I2 [extracellular] + S-glutathionyl-2-4-dinitrobenzene [cytosol] => HCO3- [extracellular] + prostaglandin I2 [cytosol] + S-glutathionyl-2-4-dinitrobenzene [extracellular]. MAR06212, encoded by SLCO1B1. PMID 14579113, 11076396. Closed in the default model.
- HCO3- [cytosol] + prostaglandin I2 [extracellular] + S-glutathionyl-ethacrynic acid [cytosol] => HCO3- [extracellular] + prostaglandin I2 [cytosol] + S-glutathionyl-ethacrynic acid [extracellular]. MAR06213, encoded by SLCO1B1. PMID 14579113, 11076396. Closed in the default model.
- HCO3- [cytosol] + prostaglandin I2 [extracellular] => HCO3- [extracellular] + prostaglandin I2 [cytosol]. MAR08937, no gene assigned. Closed in the default model.
- GSH [cytosol] + Pi [mitochondria] => GSH [mitochondria] + Pi [cytosol]. MAR04940, encoded by SLC25A10. PMID 15845418, 16600197, 9639574.
- GSH [cytosol] => GSH [peroxisome]. MAR09014, no gene assigned.
- GSH [cytosol] <=> GSH [endoplasmic reticulum]. MAR01035, no gene assigned.
- GSH [cytosol] => GSH [extracellular]. Utilized Transport (EC 1.8.1.9), no gene assigned. PMID 15845416. Closed in the default model.
- GSH [cytosol] + HCO3- [cytosol] + 10-HETE [extracellular] => 10-HETE [cytosol] + GSH [extracellular] + HCO3- [extracellular]. Resistance-Nodulation-Cell Division (Rnd) Tcdb:2.A.60.1.2, encoded by SLCO2A1. PMID 11076394, 11076396, 14579113. Closed in the default model.
- 10-HETE [extracellular] <=> 10-HETE [cytosol]. Organic Anion Transporter 5 Utilized Transport, encoded by SLC22A10. PMID 11023036, 12739169, 12856180, 12883891, 1554704, 18021224, 4553030, 793184, 8725559, 8781017.
- 10-HETE [cytosol] + ATP [cytosol] + H2O [cytosol] => ADP [cytosol] + H+ [cytosol] + Pi [cytosol] + 10-HETE [extracellular]. Transport of W-Hydroxyl Arachidonic Acid, Active Transport, no gene assigned. PMID 24653705, 9831619, 5555776, 23104810. Closed in the default model.
- glutathionyl-leukotriene C4 [cytosol] + HCO3- [cytosol] + 10-HETE [extracellular] => 10-HETE [cytosol] + glutathionyl-leukotriene C4 [extracellular] + HCO3- [extracellular]. Resistance-Nodulation-Cell Division (Rnd) Tcdb:2.A.60.1.5, encoded by SLCO1B1. PMID 11076396, 14579113. Closed in the default model.
- 10-HETE [cytosol] => 10-HETE [extracellular]. Transport of W-Hydroxyl Arachidonic Acid, Diffusion, no gene assigned. Closed in the default model.
- HCO3- [cytosol] + S-glutathionyl-2-4-dinitrobenzene [cytosol] + 10-HETE [extracellular] => 10-HETE [cytosol] + HCO3- [extracellular] + S-glutathionyl-2-4-dinitrobenzene [extracellular]. Resistance-Nodulation-Cell Division (Rnd) Tcdb:2.A.60.1.5, encoded by SLCO1B1. PMID 11076396, 14579113. Closed in the default model.
- HCO3- [cytosol] + S-glutathionyl-ethacrynic acid [cytosol] + 10-HETE [extracellular] => 10-HETE [cytosol] + HCO3- [extracellular] + S-glutathionyl-ethacrynic acid [extracellular]. Resistance-Nodulation-Cell Division (Rnd) Tcdb:2.A.60.1.5, encoded by SLCO1B1. PMID 11076396, 14579113. Closed in the default model.
- ATP [cytosol] + glutathionyl-leukotriene C4 [cytosol] + H2O [cytosol] => ADP [cytosol] + glutathionyl-leukotriene C4 [extracellular] + H+ [cytosol] + Pi [cytosol]. MAR05443, encoded by ABCC5.
- bilirubin [extracellular] + glutathionyl-leukotriene C4 [cytosol] + HCO3- [cytosol] => bilirubin [cytosol] + glutathionyl-leukotriene C4 [extracellular] + HCO3- [extracellular]. MAR06108, encoded by SLCO1A2 and SLCO1B3. PMID 14579113, 11076396. Closed in the default model.
- arachidonate [extracellular] + glutathionyl-leukotriene C4 [cytosol] + HCO3- [cytosol] => arachidonate [cytosol] + glutathionyl-leukotriene C4 [extracellular] + HCO3- [extracellular]. MAR06123, encoded by SLCO1B1. PMID 14579113, 11076396. Closed in the default model.
- estrone 3-sulfate [extracellular] + glutathionyl-leukotriene C4 [cytosol] + HCO3- [cytosol] => estrone 3-sulfate [cytosol] + glutathionyl-leukotriene C4 [extracellular] + HCO3- [extracellular]. MAR06130, encoded by SLCO1B1. PMID 14579113, 11076396. Closed in the default model.
- estrone 3-sulfate [cytosol] => estrone 3-sulfate [endoplasmic reticulum]. MAR07944, no gene assigned. Closed in the default model.
- ATP [cytosol] + estrone 3-sulfate [cytosol] + H2O [cytosol] => ADP [cytosol] + estrone 3-sulfate [extracellular] + H+ [cytosol] + Pi [cytosol]. Estrone-Sulphate Transport by ABCa11, encoded by ABCC11. Closed in the default model.
- estrone 3-sulfate [extracellular] + HCO3- [cytosol] => estrone 3-sulfate [cytosol] + HCO3- [extracellular]. MAR06129, encoded by SLCO1A2 or SLCO4A1 or SLCO1B3 or SLCO1B1 or SLCO2B1 or SLCO1C1 or SLCO3A1. Closed in the default model.
- estrone 3-sulfate [extracellular] + HCO3- [cytosol] + S-glutathionyl-2-4-dinitrobenzene [cytosol] => estrone 3-sulfate [cytosol] + HCO3- [extracellular] + S-glutathionyl-2-4-dinitrobenzene [extracellular]. MAR06131, encoded by SLCO1B1. PMID 14579113, 11076396. Closed in the default model.
- estrone 3-sulfate [extracellular] + HCO3- [cytosol] + S-glutathionyl-ethacrynic acid [cytosol] => estrone 3-sulfate [cytosol] + HCO3- [extracellular] + S-glutathionyl-ethacrynic acid [extracellular]. MAR06132, encoded by SLCO1B1. PMID 14579113, 11076396. Closed in the default model.
- estrone 3-sulfate [extracellular] => estrone 3-sulfate [cytosol]. MAR06248, encoded by SLCO2B1. PMID 12883891, 12856180, 11023036, 1554704, 18021224, 4553030, 793184, 8725559, 8781017, 12739169. Closed in the default model.
- estrone 3-sulfate [extracellular] + 2 Na+ [extracellular] => estrone 3-sulfate [cytosol] + 2 Na+ [cytosol]. MAR07946, encoded by SLC10A1 or SLC10A2.
- ATP [cytosol] + estrone 3-sulfate [extracellular] + H2O [cytosol] => ADP [cytosol] + estrone 3-sulfate [cytosol] + H+ [cytosol] + Pi [cytosol]. Estrone-Sulphate Transport by ABCa8, encoded by ABCA8. Closed in the default model.
- glutathionyl-leukotriene C4 [cytosol] + HCO3- [cytosol] + prostaglandin D2 [extracellular] => glutathionyl-leukotriene C4 [extracellular] + HCO3- [extracellular] + prostaglandin D2 [cytosol]. MAR06184, encoded by SLCO1B1. PMID 14579113, 11076396. Closed in the default model.
- glutathionyl-leukotriene C4 [cytosol] + HCO3- [cytosol] + Chenodeoxycholate [extracellular] => glutathionyl-leukotriene C4 [extracellular] + HCO3- [extracellular] + Chenodeoxycholate [cytosol]. Resistance-Nodulation-Cell Division (Rnd) Tcdb:2.A.60.1.14, encoded by SLCO1A2. PMID 11076394, 11076396, 14579113.
- ATP [cytosol] + H2O [cytosol] + Chenodeoxycholate [cytosol] => ADP [cytosol] + H+ [cytosol] + Pi [cytosol] + Chenodeoxycholate [extracellular]. ATP-Binding Cassette (ABC) Tcdb:3.A.1.208.2, encoded by ABCC2. PMID 14716480, 15209530, 15297262. Closed in the default model.
- 2 Na+ [extracellular] + Chenodeoxycholate [extracellular] => 2 Na+ [cytosol] + Chenodeoxycholate [cytosol]. Glycoside-Pentoside-Hexuronide (Gph):Cation Symporter Tcdb:2.A.28.1.1, encoded by SLC10A1. PMID 11076396, 11819755, 17404808, 6384004. Closed in the default model.
- Chenodeoxycholate [cytosol] => Chenodeoxycholate [endoplasmic reticulum]. Facilitated Diffusion, no gene assigned. PMID 15975683. Closed in the default model.
- PAPS + Chenodeoxycholate => H+ + PAP + sulfochenodeoxycholate in the cytosol. Formation of Sulfochenodeoxycholate, encoded by SULT2A1. PMID 19131563, 16949895. Closed in the default model.
- HCO3- [cytosol] + S-glutathionyl-2-4-dinitrobenzene [cytosol] + Chenodeoxycholate [extracellular] => HCO3- [extracellular] + S-glutathionyl-2-4-dinitrobenzene [extracellular] + Chenodeoxycholate [cytosol]. Resistance-Nodulation-Cell Division (Rnd) Tcdb:2.A.60.1.14, encoded by SLCO1A2. PMID 11076394, 11076396, 14579113. Closed in the default model.
- HCO3- [cytosol] + S-glutathionyl-ethacrynic acid [cytosol] + Chenodeoxycholate [extracellular] => HCO3- [extracellular] + S-glutathionyl-ethacrynic acid [extracellular] + Chenodeoxycholate [cytosol]. Resistance-Nodulation-Cell Division (Rnd) Tcdb:2.A.60.1.14, encoded by SLCO1A2. PMID 11076394, 11076396, 14579113. Closed in the default model.
- dehydroepiandrosterone sulfate [extracellular] + HCO3- [cytosol] + S-glutathionyl-ethacrynic acid [cytosol] => dehydroepiandrosterone sulfate [cytosol] + HCO3- [extracellular] + S-glutathionyl-ethacrynic acid [extracellular]. MAR06135, encoded by SLCO1B1. PMID 14579113, 11076396. Closed in the default model.
- dehydroepiandrosterone sulfate [extracellular] => dehydroepiandrosterone sulfate [cytosol]. MAR06249, encoded by ABCC11 or SLCO2B1. PMID 12883891, 12856180, 11023036, 1554704, 18021224, 4553030, 793184, 8725559, 8781017, 12739169. Closed in the default model.
- dehydroepiandrosterone sulfate [extracellular] + HCO3- [cytosol] => dehydroepiandrosterone sulfate [cytosol] + HCO3- [extracellular]. MAR08847, encoded by SLCO1A2 or SLCO1B3 or SLCO1B1 or SLCO2B1. Closed in the default model.
- Pi [mitochondria] + succinate [cytosol] => Pi [cytosol] + succinate [mitochondria]. MAR04862, encoded by SLC25A10. PMID 14598172, 10585886, 4424886, 4441366, 5099217, 8329439.
- succinate [cytosol] <=> succinate [peroxisome]. MAR06987, no gene assigned.
- malate [cytosol] + Pi [mitochondria] => malate [mitochondria] + Pi [cytosol]. MAR04865, encoded by SLC25A10. PMID 14598172, 10585886, 4424886, 4441366, 5099217, 8329439.
- malate [extracellular] <=> malate [cytosol]. Transport of L-Malate, no gene assigned.
- AKG [cytosol] + 5-hydroxytryptophol [extracellular] <=> 5-hydroxytryptophol [cytosol] + AKG [extracellular]. Transport by Oat1/Oat3 into Extracellular Space, encoded by SLC22A8 or SLC22A6. PMID 14737013.
- L-2-aminoadipate [extracellular] <=> L-2-aminoadipate [cytosol]. Transport of L-2-Aminoadipate, no gene assigned.
- propanoate [cytosol] + pyruvate [extracellular] => propanoate [extracellular] + pyruvate [cytosol]. MAR06017, encoded by SLC16A8 or SLC16A6 or SLC16A7 or SLC16A3 or SLC16A1 or SLC16A4 or SLC16A5. PMID 12739169. Closed in the default model.
- 2-hydroxybutyrate [cytosol] + propanoate [extracellular] => 2-hydroxybutyrate [extracellular] + propanoate [cytosol]. MAR06010, encoded by SLC16A8 or SLC16A6 or SLC16A7 or SLC16A3 or SLC16A1 or SLC16A4 or SLC16A5. PMID 12739169. Closed in the default model.
- propanoate [cytosol] + retinoate [extracellular] => propanoate [extracellular] + retinoate [cytosol]. MAR06044, encoded by SLC16A8 or SLC16A6 or SLC16A7 or SLC16A3 or SLC16A1 or SLC16A4 or SLC16A5. PMID 12739169. Closed in the default model.
- (R)-3-hydroxybutanoate [cytosol] + propanoate [extracellular] => (R)-3-hydroxybutanoate [extracellular] + propanoate [cytosol]. MAR06045, encoded by SLC16A8 or SLC16A6 or SLC16A7 or SLC16A3 or SLC16A1 or SLC16A4 or SLC16A5. PMID 12739169. Closed in the default model.
- propanoate [cytosol] => propanoate [mitochondria]. Propionate Transport, Diffusion, no gene assigned. PMID 8135845. Closed in the default model.
- propanoate [extracellular] => propanoate [cytosol]. Propionate Transport, Diffusion, no gene assigned. PMID 8135845. Closed in the default model.
- Na+ [extracellular] + propanoate [extracellular] => Na+ [cytosol] + propanoate [cytosol]. Propionate Transport by Smct1, encoded by SLC5A8. Closed in the default model.
- Na+ [extracellular] + pyruvate [extracellular] => Na+ [cytosol] + pyruvate [cytosol]. Pyruvate Transport by Smct1, encoded by SLC5A8. Closed in the default model.
- (R)-3-hydroxybutanoate [cytosol] + retinoate [extracellular] => (R)-3-hydroxybutanoate [extracellular] + retinoate [cytosol]. MAR06053, encoded by SLC16A8 or SLC16A6 or SLC16A7 or SLC16A3 or SLC16A1 or SLC16A4 or SLC16A5. PMID 12739169. Closed in the default model.
- acetoacetate [cytosol] + H+ [cytosol] => acetoacetate [mitochondria] + H+ [mitochondria]. MAR04977, encoded by SLC16A1. PMID 12739169, 18305372.
- acetoacetate [cytosol] <=> acetoacetate [peroxisome]. Acetoacetate Intracellular Transport Unknown Mechanism (EC 2.3.1.16), no gene assigned.
- acetate [cytosol] => acetate [mitochondria]. MAR05292, encoded by SLC16A12 or SLC16A9 or SLC16A13. PMID 11004451, 911815. Closed in the default model.
- acetate [cytosol] + H+ [cytosol] <=> acetate [mitochondria] + H+ [mitochondria]. Acetate Mitochondrial Transport via Proton Symport (EC 2.1.1.4), no gene assigned. PMID 10198029, 15755952.
- acetate [peroxisome] <=> acetate [cytosol]. MAR09679, no gene assigned.
- acetate [cytosol] <=> acetate [Golgi apparatus]. MAR08496, encoded by SLC16A12 or SLC16A9 or SLC16A13.
- (R)-3-hydroxybutanoate [cytosol] + H+ [cytosol] => (R)-3-hydroxybutanoate [mitochondria] + H+ [mitochondria]. MAR05016, encoded by SLC16A1. PMID 12739169, 18305372.
- (R)-3-hydroxybutanoate [mitochondria] + H+ [inner mitochondria] => (R)-3-hydroxybutanoate [cytosol] + H+ [mitochondria]. MAR05015, no gene assigned.
- folate [extracellular] + HCO3- [cytosol] => folate [cytosol] + HCO3- [extracellular]. Folate Transport by OATP, encoded by SLCO1A2 or SLCO1B1. Closed in the default model.
- hydroxide [extracellular] + THF [cytosol] <=> hydroxide [cytosol] + THF [extracellular]. MAR07685, encoded by SLC19A1. PMID 9602167.
- hydroxide [cytosol] + thiamin-P [extracellular] <=> hydroxide [extracellular] + thiamin-P [cytosol]. MAR07686, encoded by SLC19A1. PMID 9602167.
- 3 hydroxide [extracellular] + thiamin-PPP [cytosol] => 3 hydroxide [cytosol] + thiamin-PPP [extracellular]. MAR07687, encoded by SLC19A1. PMID 9602167.
- hydroxide [cytosol] + thiamin-P [mitochondria] => hydroxide [mitochondria] + thiamin-P [cytosol]. MAR08745, no gene assigned. Closed in the default model.
- H2O [cytosol] + thiamin-P [extracellular] <=> H2O [extracellular] + thiamin-P [cytosol]. Thiamine Monophosphate Transport in via Anion Antiport, encoded by SLC19A1. PMID 10542220, 14770311.
- H2O [mitochondria] + thiamin-P [cytosol] <=> H2O [cytosol] + thiamin-P [mitochondria]. Thiamine Monophosphate Transport, Mitochondrial, no gene assigned. PMID 12014993, 9755848.
- 20alpha-hydroxy-4-pregnen-3-one [extracellular] + hydroxide [cytosol] <=> 20alpha-hydroxy-4-pregnen-3-one [cytosol] + hydroxide [extracellular]. Hydroxyprogesterone Transport, Antiport, encoded by SLC19A1. PMID 17687501.
- 20alpha-hydroxy-4-pregnen-3-one [cytosol] => 20alpha-hydroxy-4-pregnen-3-one [extracellular]. MAR07977, no gene assigned. Closed in the default model.
- 20alpha-hydroxy-4-pregnen-3-one [extracellular] + ATP [cytosol] + H2O [cytosol] + Na+ [extracellular] => 20alpha-hydroxy-4-pregnen-3-one [cytosol] + ADP [cytosol] + H+ [cytosol] + Na+ [cytosol] + Pi [cytosol]. Hydroxyprogesterone Transport, Active, no gene assigned. PMID 14980004. Closed in the default model.
- 4-coumarate [cytosol] + hydroxide [extracellular] <=> hydroxide [cytosol] + 4-coumarate [extracellular]. Transport of Trans-4-Coumarate, Extracellular, encoded by SLC22A11. PMID 21538853, 17229912.
- hydroxide [cytosol] + 5,10-methylene-THF [extracellular] <=> 5,10-methylene-THF [cytosol] + hydroxide [extracellular]. Transport by Rfc into Extracellular Space, encoded by SLC19A1. PMID 12852262.
- 5,10-methylene-THF [cytosol] => 5,10-methylene-THF [mitochondria]. MAR03950, no gene assigned. Closed in the default model.
- 5,10-methylene-THF [cytosol] + ATP [cytosol] + H2O [cytosol] => ADP [cytosol] + H+ [cytosol] + Pi [cytosol] + 5,10-methylene-THF [extracellular]. Transport by ABCa11 into Extracellular Space, encoded by ABCB4 or ABCC2 or ABCC1 or ABCC5 or ABCG2 or ABCC11 or ABCC4. PMID 21568705. Closed in the default model.
- H+ [extracellular] + 5,10-methylene-THF [extracellular] => 5,10-methylene-THF [cytosol] + H+ [cytosol]. Transport by Pcet into Extracellular Space, encoded by SLC46A1. PMID 24653705, 23609145.
- 5,10-methylene-THF [extracellular] => 5,10-methylene-THF [cytosol]. Transport by Folr into Extracellular Space (EC 3.6.3.44), encoded by FOLR1 or FOLR3 or FOLR2. PMID 21568705. Closed in the default model.
- H2O [cytosol] + THF [extracellular] <=> H2O [extracellular] + THF [cytosol]. Tetrahydrofolate Transport via Anion Antiport, encoded by SLC19A1. PMID 11375437, 14770311.
- THF [cytosol] => THF [mitochondria]. MAR03952, no gene assigned. Closed in the default model.
- THF [cytosol] <=> THF [lysosome]. MAR08134, no gene assigned.
- chloride [extracellular] + Na+ [extracellular] => chloride [cytosol] + Na+ [cytosol]. MAR06524, encoded by SLC12A3. Closed in the default model.
- chloride [extracellular] + HCO3- [cytosol] => chloride [cytosol] + HCO3- [extracellular]. MAR06525, encoded by SLC4A1 or CELSR3 or SLC26A4 or SLC26A3 or SLC4A9 or SLC4A3 or SLC4A2. Closed in the default model.
- 2 chloride [extracellular] + Na+ [extracellular] + NH4+ [extracellular] => 2 chloride [cytosol] + Na+ [cytosol] + NH4+ [cytosol]. MAR06526, encoded by SLC12A2 or SLC12A1.
- chloride [extracellular] + NH4+ [extracellular] => chloride [cytosol] + NH4+ [cytosol]. MAR06527, encoded by SLC12A7 or SLC12A4 or SLC12A6. Closed in the default model.
- 2 chloride [extracellular] + HCO3- [cytosol] => 2 chloride [cytosol] + HCO3- [extracellular]. MAR06532, encoded by SLC4A8 or SLC4A10 or SLC26A6. Closed in the default model.
- chloride [extracellular] + 2 HCO3- [cytosol] => chloride [cytosol] + 2 HCO3- [extracellular]. MAR06534, encoded by SLC26A8 or SLC26A7 or SLC26A2 or SLC26A9. Closed in the default model.
- chloride [extracellular] + 2 iodide [cytosol] => chloride [cytosol] + 2 iodide [extracellular]. MAR08671, encoded by SLC26A4. Closed in the default model.
- iodide [extracellular] + Na+ [extracellular] => iodide [cytosol] + Na+ [cytosol]. MAR06989, encoded by SLC5A5. Closed in the default model.
- iodide [cytosol] => iodide [extracellular]. MAR07739, encoded by SLC5A8. Closed in the default model.
- iodide [extracellular] + 2 Na+ [extracellular] => iodide [cytosol] + 2 Na+ [cytosol]. MAR08924, encoded by SLC5A5. Closed in the default model.
- iodide [cytosol] <=> iodide [endoplasmic reticulum]. MAR06990, no gene assigned.
- alanine [extracellular] + chloride [extracellular] + 2 Na+ [extracellular] => alanine [cytosol] + chloride [cytosol] + 2 Na+ [cytosol]. MAR09591, encoded by SLC6A9 or SLC6A14. Closed in the default model.
- alanine [cytosol] + glycine [extracellular] <=> alanine [extracellular] + glycine [cytosol]. MAR05458, encoded by SLC7A5 or SLC7A10 or SLC3A2. PMID 14770309, 14770310.
- alanine [extracellular] => alanine [cytosol]. MAR05077, encoded by (SLC7A8 and SLC3A2) or SLC7A2 or SLC7A5 or SLC36A1 or SLC7A10 or SLC7A1 or SLC43A1 or SLC7A7 or SLC7A3 or SLC43A2. PMID 12930836, 16288981, 911815, 10049700, 10574970, 11389679, 11557028, 11564694, 12824232, 14574404. Closed in the default model.
- alanine [cytosol] + glutamine [extracellular] <=> alanine [extracellular] + glutamine [cytosol]. MAR05473, encoded by SLC7A5 or SLC7A10 or SLC3A2. PMID 14770309, 14770310.
- alanine [extracellular] + Na+ [extracellular] => alanine [cytosol] + Na+ [cytosol]. MAR05305, encoded by SLC7A2 or SLC6A15 or SLC1A5 or SLC38A1 or SLC1A4 or SLC38A2 or SLC38A4 or SLC7A1 or SLC7A3 or SLC6A19 or SLC6A14. PMID 12845534, 10823827, 11452978, 15632147. Closed in the default model.
- alanine [cytosol] + serine [extracellular] <=> alanine [extracellular] + serine [cytosol]. MAR05474, encoded by SLC7A5. PMID 14770309, 14770310.
- alanine [extracellular] + H+ [cytosol] + 2 Na+ [extracellular] => alanine [cytosol] + H+ [extracellular] + 2 Na+ [cytosol]. MAR05307, encoded by SLC38A5 or SLC38A3. Closed in the default model.
- alanine [cytosol] + methionine [extracellular] <=> alanine [extracellular] + methionine [cytosol]. MAR05475, encoded by SLC7A5. PMID 14770309, 14770310.
- alanine [cytosol] + tryptophan [extracellular] <=> alanine [extracellular] + tryptophan [cytosol]. MAR05476, encoded by SLC7A5. PMID 14770309, 14770310.
- alanine [cytosol] + phenylalanine [extracellular] <=> alanine [extracellular] + phenylalanine [cytosol]. MAR05477, encoded by SLC7A5. PMID 14770309, 14770310.
- alanine [cytosol] + tyrosine [extracellular] <=> alanine [extracellular] + tyrosine [cytosol]. MAR05478, encoded by SLC7A5. PMID 14770309, 14770310.
- alanine [cytosol] + cysteine [extracellular] <=> alanine [extracellular] + cysteine [cytosol]. MAR05479, encoded by SLC7A5. PMID 14770309, 14770310.
- alanine [cytosol] + leucine [extracellular] <=> alanine [extracellular] + leucine [cytosol]. MAR05480, encoded by SLC7A5. PMID 14770309, 14770310.
- alanine [cytosol] + proline [extracellular] <=> alanine [extracellular] + proline [cytosol]. MAR05481, encoded by SLC7A5. PMID 14770309, 14770310.
- alanine [cytosol] + asparagine [extracellular] <=> alanine [extracellular] + asparagine [cytosol]. MAR05482, encoded by SLC7A5. PMID 14770309, 14770310.
- alanine [cytosol] + valine [extracellular] <=> alanine [extracellular] + valine [cytosol]. MAR05483, encoded by SLC7A5. PMID 14770309, 14770310.
- alanine [cytosol] + threonine [extracellular] <=> alanine [extracellular] + threonine [cytosol]. MAR05484, encoded by SLC7A5. PMID 14770309, 14770310.
- alanine [cytosol] + homoserine [extracellular] <=> alanine [extracellular] + homoserine [cytosol]. MAR05485, encoded by SLC7A5. PMID 14770309, 14770310.
- alanine [cytosol] + isoleucine [extracellular] <=> alanine [extracellular] + isoleucine [cytosol]. MAR05486, encoded by SLC7A5. PMID 14770309, 14770310.
- alanine [extracellular] + glycine [cytosol] + Na+ [extracellular] => alanine [cytosol] + glycine [extracellular] + Na+ [cytosol]. MAR05602, encoded by SLC7A6 or SLC7A5. PMID 14770309, 14770310.
- alanine [cytosol] + glycine [extracellular] + Na+ [extracellular] => alanine [extracellular] + glycine [cytosol] + Na+ [cytosol]. MAR05587, encoded by SLC7A6 or SLC7A5. PMID 14770309, 14770310.
- alanine [extracellular] + glutamine [cytosol] + Na+ [extracellular] => alanine [cytosol] + glutamine [extracellular] + Na+ [cytosol]. MAR05603, encoded by SLC7A6 or SLC1A5. PMID 14770309, 14770310.
- alanine [cytosol] + glutamine [extracellular] + Na+ [extracellular] => alanine [extracellular] + glutamine [cytosol] + Na+ [cytosol]. MAR05618, encoded by SLC7A6 or SLC1A5. PMID 14770309, 14770310.
- alanine [extracellular] + Na+ [extracellular] + serine [cytosol] => alanine [cytosol] + Na+ [cytosol] + serine [extracellular]. MAR05604, encoded by SLC7A6 or SLC1A5 or SLC1A4. PMID 14770309, 14770310.
- alanine [cytosol] + Na+ [extracellular] + serine [extracellular] => alanine [extracellular] + Na+ [cytosol] + serine [cytosol]. MAR05633, encoded by SLC7A6 or SLC1A5 or SLC1A4. PMID 14770309, 14770310.
- alanine [extracellular] + methionine [cytosol] + Na+ [extracellular] => alanine [cytosol] + methionine [extracellular] + Na+ [cytosol]. MAR05605, encoded by SLC7A6 or SLC7A5. PMID 14770309, 14770310.
- alanine [cytosol] + methionine [extracellular] + Na+ [extracellular] => alanine [extracellular] + methionine [cytosol] + Na+ [cytosol]. MAR05648, encoded by SLC7A6 or SLC7A5. PMID 14770309, 14770310.
- alanine [extracellular] + Na+ [extracellular] + tryptophan [cytosol] => alanine [cytosol] + Na+ [cytosol] + tryptophan [extracellular]. MAR05606, encoded by SLC7A6 or SLC7A5. PMID 14770309, 14770310.
- alanine [cytosol] + Na+ [extracellular] + tryptophan [extracellular] => alanine [extracellular] + Na+ [cytosol] + tryptophan [cytosol]. MAR05663, encoded by SLC7A6 or SLC7A5. PMID 14770309, 14770310.
- alanine [extracellular] + Na+ [extracellular] + phenylalanine [cytosol] => alanine [cytosol] + Na+ [cytosol] + phenylalanine [extracellular]. MAR05607, encoded by SLC7A6 or SLC7A5. PMID 14770309, 14770310.
- alanine [cytosol] + Na+ [extracellular] + phenylalanine [extracellular] => alanine [extracellular] + Na+ [cytosol] + phenylalanine [cytosol]. MAR05678, encoded by SLC7A6. PMID 14770309, 14770310.
- alanine [extracellular] + Na+ [extracellular] + tyrosine [cytosol] => alanine [cytosol] + Na+ [cytosol] + tyrosine [extracellular]. MAR05608, encoded by SLC7A6 or SLC7A5. PMID 14770309, 14770310.
- alanine [cytosol] + Na+ [extracellular] + tyrosine [extracellular] => alanine [extracellular] + Na+ [cytosol] + tyrosine [cytosol]. MAR05693, encoded by SLC7A6. PMID 14770309, 14770310.
- alanine [extracellular] + cysteine [cytosol] + Na+ [extracellular] => alanine [cytosol] + cysteine [extracellular] + Na+ [cytosol]. MAR05609, encoded by SLC7A6 or SLC1A5 or SLC1A4. PMID 14770309, 14770310.
- alanine [cytosol] + cysteine [extracellular] + Na+ [extracellular] => alanine [extracellular] + cysteine [cytosol] + Na+ [cytosol]. MAR05708, encoded by SLC7A6 or SLC1A5 or SLC1A4. PMID 14770309, 14770310.
- alanine [extracellular] + leucine [cytosol] + Na+ [extracellular] => alanine [cytosol] + leucine [extracellular] + Na+ [cytosol]. MAR05610, encoded by SLC7A6 or SLC7A5. PMID 14770309, 14770310.
- alanine [cytosol] + leucine [extracellular] + Na+ [extracellular] => alanine [extracellular] + leucine [cytosol] + Na+ [cytosol]. MAR05723, encoded by SLC7A6. PMID 14770309, 14770310.
- alanine [extracellular] + Na+ [extracellular] + proline [cytosol] => alanine [cytosol] + Na+ [cytosol] + proline [extracellular]. MAR05611, encoded by SLC7A6 or SLC7A5. PMID 14770309, 14770310.
- alanine [cytosol] + Na+ [extracellular] + proline [extracellular] => alanine [extracellular] + Na+ [cytosol] + proline [cytosol]. MAR05738, encoded by SLC7A6. PMID 14770309, 14770310.
- alanine [extracellular] + asparagine [cytosol] + Na+ [extracellular] => alanine [cytosol] + asparagine [extracellular] + Na+ [cytosol]. MAR05612, encoded by SLC7A6 or SLC1A5. PMID 14770309, 14770310.
- alanine [cytosol] + asparagine [extracellular] + Na+ [extracellular] => alanine [extracellular] + asparagine [cytosol] + Na+ [cytosol]. MAR05753, encoded by SLC7A6 or SLC1A5. PMID 14770309, 14770310.
- alanine [extracellular] + Na+ [extracellular] + valine [cytosol] => alanine [cytosol] + Na+ [cytosol] + valine [extracellular]. MAR05613, encoded by SLC7A6 or SLC7A5. PMID 14770309, 14770310.
- alanine [cytosol] + Na+ [extracellular] + valine [extracellular] => alanine [extracellular] + Na+ [cytosol] + valine [cytosol]. MAR05768, encoded by SLC7A6. PMID 14770309, 14770310.
- alanine [extracellular] + Na+ [extracellular] + threonine [cytosol] => alanine [cytosol] + Na+ [cytosol] + threonine [extracellular]. MAR05614, encoded by SLC7A6 or SLC1A5 or SLC1A4. PMID 14770309, 14770310.
- alanine [cytosol] + Na+ [extracellular] + threonine [extracellular] => alanine [extracellular] + Na+ [cytosol] + threonine [cytosol]. MAR05783, encoded by SLC7A6 or SLC1A5 or SLC1A4. PMID 14770309, 14770310.
- alanine [extracellular] + homoserine [cytosol] + Na+ [extracellular] => alanine [cytosol] + homoserine [extracellular] + Na+ [cytosol]. MAR05615, encoded by SLC7A6 or SLC7A5. PMID 14770309, 14770310.
- alanine [cytosol] + homoserine [extracellular] + Na+ [extracellular] => alanine [extracellular] + homoserine [cytosol] + Na+ [cytosol]. MAR05798, encoded by SLC7A6. PMID 14770309, 14770310.
- alanine [extracellular] + isoleucine [cytosol] + Na+ [extracellular] => alanine [cytosol] + isoleucine [extracellular] + Na+ [cytosol]. MAR05616, encoded by SLC7A6 or SLC7A5. PMID 14770309, 14770310.
- alanine [cytosol] + isoleucine [extracellular] + Na+ [extracellular] => alanine [extracellular] + isoleucine [cytosol] + Na+ [cytosol]. MAR05813, encoded by SLC7A6. PMID 14770309, 14770310.
- alanine [extracellular] + lysine [cytosol] + Na+ [extracellular] => alanine [cytosol] + lysine [extracellular] + Na+ [cytosol]. MAR05832, encoded by SLC7A6. PMID 14770309, 14770310.
- alanine [cytosol] + lysine [extracellular] => alanine [extracellular] + lysine [cytosol]. MAR05908, encoded by SLC7A9 and SLC7A6 and SLC3A1. PMID 14770309, 14770310.
- alanine [extracellular] + arginine [cytosol] + Na+ [extracellular] => alanine [cytosol] + arginine [extracellular] + Na+ [cytosol]. MAR05833, encoded by SLC7A6. PMID 14770309, 14770310.
- alanine [cytosol] + arginine [extracellular] => alanine [extracellular] + arginine [cytosol]. MAR05924, encoded by SLC7A9 and SLC7A6 and SLC3A1. PMID 14770309, 14770310.
- alanine [extracellular] + Na+ [extracellular] + ornithine [cytosol] => alanine [cytosol] + Na+ [cytosol] + ornithine [extracellular]. MAR05834, encoded by SLC7A6. PMID 14770309, 14770310.
- alanine [cytosol] + ornithine [extracellular] => alanine [extracellular] + ornithine [cytosol]. MAR05940, encoded by SLC7A9 and SLC7A6 and SLC3A1. PMID 14770309, 14770310.
- alanine [extracellular] + histidine [cytosol] + Na+ [extracellular] => alanine [cytosol] + histidine [extracellular] + Na+ [cytosol]. MAR05835, encoded by SLC7A6. PMID 14770309, 14770310.
- alanine [cytosol] + histidine [extracellular] => alanine [extracellular] + histidine [cytosol]. MAR05956, encoded by SLC7A9 and SLC7A6 and SLC3A1. PMID 14770309, 14770310.
- alanine [extracellular] + citrulline [cytosol] + Na+ [extracellular] => alanine [cytosol] + citrulline [extracellular] + Na+ [cytosol]. MAR05836, encoded by SLC7A6. PMID 14770309, 14770310.
- alanine [cytosol] + citrulline [extracellular] => alanine [extracellular] + citrulline [cytosol]. MAR05972, encoded by SLC7A9 and SLC7A6 and SLC3A1. PMID 14770309, 14770310.
- alanine [extracellular] + H+ [extracellular] => alanine [cytosol] + H+ [cytosol]. MAR06372, encoded by SLC36A1 or SLC36A4 or SLC36A3 or SLC36A2. PMID 12748860. Closed in the default model.
- alanine [cytosol] => alanine [mitochondria]. MAR05113, encoded by SFXN1. PMID 30442778.
- alanine [cytosol] => alanine [peroxisome]. MAR04790, no gene assigned. Closed in the default model.
- alanine [lysosome] + H+ [lysosome] <=> alanine [cytosol] + H+ [cytosol]. L-Alanine Reversible Transport via Proton Symport, Lysosomal, encoded by SLC36A1. PMID 11390972, 11959859.
- alanine [cytosol] + cystine [extracellular] => alanine [extracellular] + cystine [cytosol]. Transport of L-Cystine in Exchange of L-Alanine by B0, +At Transporter, encoded by SLC7A9 and SLC3A1. PMID 10958334, 19184091, 18195088, 11546643.

Subsystem: Transport reactions